One subsystem of 89014.75 (emmamglass/ProbioticsAndWomensHealth), a genome-scale metabolic model of Blautia luti: 35 reactions and 19 genes.
The model file names no subsystems; reactions are grouped by the subsystem or pathway that their identifiers have in BiGG, VMH, KEGG or MetaCyc, so a group may be only a fragment of its pathway.
Gene identifiers with a prefix, such as ase:ACPL_7566, appear to be sequence matches in KEGG and can belong to other species.

- H2CO3 + ATP + Acetyl-CoA -> ADP + Phosphate + H+ + Malonyl-CoA in the cytosol. ACCOACr (EC 6.4.1.2), encoded by ase:ACPL_7566 or lfr:LC40_0226 or bprl:CL2_28560 or bprs:CK3_20770 or bpro:PMF13cell1_04754 or lte:JMUB4039_0614.
- ACP + H+ + Malonyl-CoA <-> Malonyl-acyl-carrierprotein- + CoA in the cytosol. FabD (EC 2.3.1.39, 2.3.1.85, 2.3.1.86), encoded by bpro:PMF13cell1_04757.
- Butyryl-ACP + Malonyl-acyl-carrierprotein- <-> CO2 + 3-Oxohexanoyl-[acp] + ACP in the cytosol. 3-oxo-hexanoyl-[acyl-carrier protein] synthase (EC 2.3.1.179, 2.3.1.180, 2.3.1.41), encoded by bpro:PMF13cell1_04755.
- D-3-Hydroxyhexanoyl-[acp] + NADP <-> 3-Oxohexanoyl-[acp] + NADPH in the cytosol. 3-Hydroxyhexanoyl-[Acyl-Carrier Protein] Reductase (EC 1.1.1.100, 2.3.1.85, 2.3.1.86), encoded by rum:CK1_13050 or byl:A4V09_03520 or rum:CK1_08630 or rob:CK5_07410.
- H2O + Octanoyl-ACP <-> octanoate + H+ + ACP in the cytosol. Fatty-Acyl-Acp Hydrolase (N-C8:0) (EC 3.1.2.-, 3.1.2.14), encoded by rum:CK1_30460.
- H2O + Decanoyl-ACP <-> Decanoate + H+ + ACP in the cytosol. Fatty-Acyl-Acp Hydrolase (N-C10:0) (EC 3.1.2.-, 3.1.2.14), encoded by rum:CK1_30460.
- H2O + Dodecanoyl-ACP <-> ddca + H+ + ACP in the cytosol. 3.1.2.21-RXN (EC 3.1.2.14), encoded by rum:CK1_30460.
- Myristoyl-ACP + Malonyl-acyl-carrierprotein- <-> CO2 + 3-oxohexadecanoyl-acp + ACP in the cytosol. 3-oxoacyl-[acyl-carrier-protein] synthase (EC 2.3.1.179, 2.3.1.180, 2.3.1.41), encoded by bpro:PMF13cell1_04755.
- R-3-hydroxypalmitoyl-acyl-carrierprotein- + NADP + 2 H+ <-> 3-oxohexadecanoyl-acp + NADPH in the cytosol. (3R)-3-Hydroxypalmitoyl-[acyl-carrier-protein]:NADP+ oxidoreductase (EC 1.1.1.100, 2.3.1.85, 2.3.1.86), encoded by rum:CK1_13050 or byl:A4V09_03520 or rum:CK1_08630 or rob:CK5_07410.
- Octanoyl-ACP + Malonyl-acyl-carrierprotein- <-> CO2 + 3-oxodecanoyl-acp + ACP in the cytosol. 3-oxo-decanoyl-[acyl-carrier protein] synthase (EC 2.3.1.179, 2.3.1.180, 2.3.1.41), encoded by bpro:PMF13cell1_04755.
- (R)-3-Hydroxydecanoyl-[acyl-carrier protein] + NADP <-> 3-oxodecanoyl-acp + NADPH + H+ in the cytosol. (3R)-3-Hydroxydecanoyl-[acyl-carrier-protein]:NADP+ oxidoreductase (EC 1.1.1.100, 2.3.1.85, 2.3.1.86), encoded by rum:CK1_13050 or byl:A4V09_03520 or rum:CK1_08630 or rob:CK5_07410.
- Dodecanoyl-ACP + Malonyl-acyl-carrierprotein- <-> CO2 + 3-oxotetradecanoyl-acp + ACP in the cytosol. Beta-Ketoacyl-Acp Synthetase (EC 2.3.1.179, 2.3.1.180, 2.3.1.41), encoded by bpro:PMF13cell1_04755.
- HMA + NADP <-> 3-oxotetradecanoyl-acp + NADPH in the cytosol. 3-Oxo-Meristoyl-[Acyl-Carrier Protein] Reductase (EC 1.1.1.100, 2.3.1.85, 2.3.1.86), encoded by rum:CK1_13050 or byl:A4V09_03520 or rum:CK1_08630 or rob:CK5_07410.
- H+ + Hexanoyl-ACP + Malonyl-acyl-carrierprotein- <-> CO2 + 3-oxooctanoyl-acp + ACP in the cytosol. 3-oxo-octanoyl-[acyl-carrier protein] synthase (EC 2.3.1.179, 2.3.1.180, 2.3.1.41), encoded by bpro:PMF13cell1_04755.
- (R)-3-Hydroxyoctanoyl-[acyl-carrier protein] + NADP <-> 3-oxooctanoyl-acp + NADPH + H+ in the cytosol. (3R)-3-Hydroxyoctanoyl-[acyl-carrier-protein]:NADP+ oxidoreductase (EC 1.1.1.100, 2.3.1.85, 2.3.1.86), encoded by rum:CK1_13050 or byl:A4V09_03520 or rum:CK1_08630 or rob:CK5_07410.
- Acetyl-ACP + Malonyl-acyl-carrierprotein- <-> CO2 + Acetoacetyl-ACP + ACP in the cytosol. Acetoacetyl-[Acyl-Carrier Protein] Synthase (EC 2.3.1.179, 2.3.1.180, 2.3.1.41), encoded by bpro:PMF13cell1_04755.
- (R)-3-Hydroxybutanoyl-[acyl-carrier protein] + NADP <-> Acetoacetyl-ACP + NADPH in the cytosol. (3R)-3-Hydroxybutanoyl-[acyl-carrier protein]:NADP+ oxidoreductase (EC 1.1.1.100, 2.3.1.85, 2.3.1.86), encoded by rum:CK1_13050 or byl:A4V09_03520 or rum:CK1_08630 or rob:CK5_07410.
- Decanoyl-ACP + Malonyl-acyl-carrierprotein- <-> CO2 + 3-oxododecanoyl-acp + ACP in the cytosol. 3-oxo-dodecanoyl-[acyl-carrier protein] synthase (EC 2.3.1.179, 2.3.1.180, 2.3.1.41), encoded by bpro:PMF13cell1_04755.
- D-3-Hydroxydodecanoyl-[acp] + NADP <-> 3-oxododecanoyl-acp + NADPH in the cytosol. 3-Oxo-Dodecanoyl-[Acyl-Carrier Protein] Reductase (EC 1.1.1.100, 2.3.1.85, 2.3.1.86), encoded by rum:CK1_13050 or byl:A4V09_03520 or rum:CK1_08630 or rob:CK5_07410.
- H+ + hexadecanoyl-acp + Malonyl-acyl-carrierprotein- <-> 3-Oxostearoyl-[acp] + CO2 + ACP in the cytosol. 3-Oxoacyl-[Acyl-Carrier-Protein] Synthase Homolog (EC 2.3.1.-, 2.3.1.179, 2.3.1.41), encoded by bpro:PMF13cell1_04755.
- Palmitate + ATP + CoA -> Palmitoyl-CoA + PPi + AMP + H+ in the cytosol. Acyl-Coenzyme A Ligase (EC 6.2.1.3), encoded by bgm:CAL15_20670 or cdy:F3K33_18190 or pxv:FXF36_08455 or lacy:A4V08_12060.
- (R)-3-Hydroxyoctanoyl-[acyl-carrier protein] <-> (2E)-Octenoyl-[acp] + H2O in the cytosol. Fatty-Acid Synthase (EC 2.3.1.85, 2.3.1.86, 4.2.1.58), encoded by bpro:PMF13cell1_04753.
- NAD + Octanoyl-ACP <-> NADH + H+ + (2E)-Octenoyl-[acp] in the cytosol. Trans Oct-2-Enoyl-[Acp] Reductase (EC 1.3.1.9, 2.3.1.86), encoded by byl:A4V09_11595.
- D-3-Hydroxyhexanoyl-[acp] <-> (2E)-Hexenoyl-[acp] + H2O in the cytosol. Fatty-Acid Synthase (EC 2.3.1.85, 2.3.1.86, 4.2.1.58), encoded by bpro:PMF13cell1_04753.
- Hexanoyl-ACP + NAD <-> NADH + H+ + (2E)-Hexenoyl-[acp] in the cytosol. Trans Hex-2-Enoyl-[Acp]-Reductase (EC 1.3.1.9, 2.3.1.86), encoded by byl:A4V09_11595.
- (R)-3-Hydroxydecanoyl-[acyl-carrier protein] <-> (2E)-Decenoyl-[acp] + H2O + H+ in the cytosol. Fatty-Acid Synthase (EC 2.3.1.85, 2.3.1.86, 4.2.1.58), encoded by bpro:PMF13cell1_04753.
- Decanoyl-ACP + NAD <-> NADH + 2 H+ + (2E)-Decenoyl-[acp] in the cytosol. 2enoyl-acp reductase (c10:0) (EC 1.3.1.9, 2.3.1.86), encoded by byl:A4V09_11595.
- (R)-3-Hydroxybutanoyl-[acyl-carrier protein] <-> But-2-enoyl-[acyl-carrier protein] + H2O in the cytosol. Crotonoyl-[Acyl-Carrier-Protein] Hydratase (EC 4.2.1.58), encoded by bpro:PMF13cell1_04753.
- Butyryl-ACP + NAD <-> NADH + 2 H+ + But-2-enoyl-[acyl-carrier protein] in the cytosol. 2enoyl-acp reductase (c4:0) (EC 1.3.1.9, 2.3.1.86), encoded by byl:A4V09_11595.
- D-3-Hydroxydodecanoyl-[acp] <-> (2E)-Dodecenoyl-[acp] + H2O in the cytosol. Fatty-Acid Synthase (EC 2.3.1.85, 2.3.1.86, 4.2.1.58), encoded by bpro:PMF13cell1_04753.
- Dodecanoyl-ACP + NAD <-> NADH + 2 H+ + (2E)-Dodecenoyl-[acp] in the cytosol. Trans Dodec-2-Enoyl-[Acp] Reductase (EC 1.3.1.9, 2.3.1.86), encoded by byl:A4V09_11595.
- HMA <-> (2E)-Tetradecenoyl-[acp] + H2O in the cytosol. Fatty-Acid Synthase (EC 2.3.1.85, 2.3.1.86, 4.2.1.59), encoded by bpro:PMF13cell1_04753.
- NAD + Myristoyl-ACP <-> NADH + 2 H+ + (2E)-Tetradecenoyl-[acp] in the cytosol. C-acyltransferase(decarboxylating, oxoacyl- and enoyl-reducing) (EC 1.3.1.9, 2.3.1.86), encoded by byl:A4V09_11595.
- 2 H+ + R-3-hydroxypalmitoyl-acyl-carrierprotein- <-> (2E)-Hexadecenoyl-[acp] + H2O in the cytosol. Fatty-Acid Synthase (EC 2.3.1.85, 2.3.1.86, 4.2.1.61), encoded by bpro:PMF13cell1_04753.
- hexadecanoyl-acp + NAD <-> NADH + H+ + (2E)-Hexadecenoyl-[acp] in the cytosol. 2enoyl-acp reductase (c16:0) (EC 1.3.1.9, 2.3.1.86), encoded by byl:A4V09_11595.

Genes: ase:ACPL_7566, lfr:LC40_0226, bprl:CL2_28560, bprs:CK3_20770, bpro:PMF13cell1_04754, lte:JMUB4039_0614, bgm:CAL15_20670, cdy:F3K33_18190, pxv:FXF36_08455, lacy:A4V08_12060, bpro:PMF13cell1_04757, rum:CK1_13050, byl:A4V09_03520, rum:CK1_08630, rob:CK5_07410, bpro:PMF13cell1_04753, byl:A4V09_11595, rum:CK1_30460, bpro:PMF13cell1_04755

Subsystem: Fatty acid biosynthesis